Path2Models BMID000000142587: Biosynthesis of ansamycins
Organism: Francisella cf. novicida (strain 3523)
1 reaction and 1 gene.
The model assigns no subsystems; reactions are grouped by the KEGG pathway of their KEGG reaction, so a group may be only a fragment of its pathway. Arrows are two-way because the pipeline did not curate directions.

1. sedoheptulose-7-phosphate:D-glyceraldehyde-3-phosphate glycolaldehydetransferase, EC 2.2.1.-, 2.2.1.1
   sedoheptulose 7-phosphate(2-) + 1-deoxy-1-imino-D-erythrose 4-phosphate ⇌ 3-amino-3-deoxy-D-fructose 6-phosphate + D-ribose 5-phosphate  (intracellular)
   Genes: FN3523_1397
   KEGG R06590